A KEGG organism pathway
Organism: Tetrapisispora phaffii (Eukaryotes > Fungi > Ascomycetes > Saccharomycetes)
Derived from the reference map by orthology, which does not show that the pathway is active here.

Reaction sequence 1
1) Pyruvate => (S)-2-Acetolactate. (S)-2-Acetolactate + CO2 <=> 2 Pyruvate (R00226, EC 2.2.1.6). Catalysed by acetolactate synthase I/II/III large subunit: TPHA0G02440 (TPHA_0G02440), TPHA0G02885 (TPHA_0G02885); acetolactate synthase I/III small subunit: TPHA0O00740 (TPHA_0O00740).
2) (S)-2-Acetolactate <=> 3-Hydroxy-3-methyl-2-oxobutanoic acid (R05071, EC 1.1.1.86). Catalysed by ketol-acid reductoisomerase: TPHA0J00680 (TPHA_0J00680).
3) 3-Hydroxy-3-methyl-2-oxobutanoic acid => (R)-2,3-Dihydroxy-3-methylbutanoate. (R)-2,3-Dihydroxy-3-methylbutanoate + NADP+ <=> 3-Hydroxy-3-methyl-2-oxobutanoic acid + NADPH + H+ (R04440, EC 1.1.1.86). Catalysed by ketol-acid reductoisomerase: TPHA0J00680.
- Alternative to steps 2-3: (S)-2-Acetolactate => (R)-2,3-Dihydroxy-3-methylbutanoate. (R)-2,3-Dihydroxy-3-methylbutanoate + NADP+ <=> (S)-2-Acetolactate + NADPH + H+ (R04439, EC 1.1.1.86). Catalysed by ketol-acid reductoisomerase: TPHA0J00680.
4) (R)-2,3-Dihydroxy-3-methylbutanoate => 3-Methyl-2-oxobutanoic acid. (R)-2,3-Dihydroxy-3-methylbutanoate <=> 3-Methyl-2-oxobutanoic acid + H2O (R04441, EC 4.2.1.9). Catalysed by dihydroxy-acid dehydratase: TPHA0A04820 (TPHA_0A04820).
5) 3-Methyl-2-oxobutanoic acid <=> L-Valine. L-Valine + 2-Oxoglutarate <=> 3-Methyl-2-oxobutanoic acid + L-Glutamate (R01214, EC 2.6.1.42). Catalysed by branched-chain amino acid aminotransferase: TPHA0B00210 (TPHA_0B00210), TPHA0C00130 (TPHA_0C00130).
6) New starting compound: 2-Oxobutanoate => (S)-2-Aceto-2-hydroxybutanoate. Pyruvate + 2-Oxobutanoate <=> (S)-2-Aceto-2-hydroxybutanoate + CO2 (R08648, EC 2.2.1.6). Catalysed by acetolactate synthase I/II/III large subunit: TPHA0G02440, TPHA0G02885; acetolactate synthase I/III small subunit: TPHA0O00740.
7) (S)-2-Aceto-2-hydroxybutanoate <=> (R)-3-Hydroxy-3-methyl-2-oxopentanoate (R05069, EC 1.1.1.86). Catalysed by ketol-acid reductoisomerase: TPHA0J00680.
8) (R)-3-Hydroxy-3-methyl-2-oxopentanoate => (R)-2,3-Dihydroxy-3-methylpentanoate. (R)-2,3-Dihydroxy-3-methylpentanoate + NADP+ <=> (R)-3-Hydroxy-3-methyl-2-oxopentanoate + NADPH + H+ (R05068, EC 1.1.1.86). Catalysed by ketol-acid reductoisomerase: TPHA0J00680.
9) (R)-2,3-Dihydroxy-3-methylpentanoate => (S)-3-Methyl-2-oxopentanoic acid. (R)-2,3-Dihydroxy-3-methylpentanoate <=> (S)-3-Methyl-2-oxopentanoic acid + H2O (R05070, EC 4.2.1.9). Catalysed by dihydroxy-acid dehydratase: TPHA0A04820.
10) (S)-3-Methyl-2-oxopentanoic acid <=> L-Isoleucine. L-Isoleucine + 2-Oxoglutarate <=> (S)-3-Methyl-2-oxopentanoic acid + L-Glutamate (R02199, EC 2.6.1.42). Catalysed by branched-chain amino acid aminotransferase: TPHA0B00210, TPHA0C00130.

Reaction sequence 2
1) Oxaloacetate + Acetyl-CoA => Citrate. Citrate + CoA <=> Acetyl-CoA + H2O + Oxaloacetate (R00351, EC 2.3.3.1). Catalysed by citrate synthase: TPHA0B03840 (TPHA_0B03840), TPHA0P00500 (TPHA_0P00500).
2) Citrate => Isocitrate. Citrate <=> cis-Aconitate + H2O (R01325, EC 4.2.1.3). Catalysed by aconitate hydratase: TPHA0K01970 (TPHA_0K01970). Then: Isocitrate <=> cis-Aconitate + H2O (R01900, EC 4.2.1.3). Catalysed by aconitate hydratase: TPHA0K01970. Alternatively: Citrate <=> Isocitrate (R01324, EC 4.2.1.3). Catalysed by aconitate hydratase: TPHA0K01970.
3) Isocitrate => 2-Oxoglutarate. Isocitrate + NADP+ <=> Oxalosuccinate + NADPH + H+ (R01899, EC 1.1.1.42). Catalysed by isocitrate dehydrogenase: TPHA0B02210 (TPHA_0B02210), TPHA0B03660 (TPHA_0B03660). Then: Oxalosuccinate <=> 2-Oxoglutarate + CO2 (R00268, EC 1.1.1.42). Catalysed by isocitrate dehydrogenase: TPHA0B02210, TPHA0B03660. Alternatively: Isocitrate + NADP+ <=> 2-Oxoglutarate + CO2 + NADPH + H+ (R00267, EC 1.1.1.42). Catalysed by isocitrate dehydrogenase: TPHA0B02210, TPHA0B03660. Alternatively: Isocitrate + NAD+ <=> 2-Oxoglutarate + CO2 + NADH + H+ (R00709, EC 1.1.1.41). Catalysed by isocitrate dehydrogenase (NAD+): TPHA0D01560 (TPHA_0D01560), TPHA0E01480 (TPHA_0E01480), TPHA0J02770 (TPHA_0J02770).

Reaction sequence 3
1) 2-Oxoglutarate + Acetyl-CoA => (R)-2-Hydroxybutane-1,2,4-tricarboxylate. Acetyl-CoA + H2O + 2-Oxoglutarate <=> (R)-2-Hydroxybutane-1,2,4-tricarboxylate + CoA (R00271, EC 2.3.3.14). Catalysed by homocitrate synthase: TPHA0P00840 (TPHA_0P00840).
2) (R)-2-Hydroxybutane-1,2,4-tricarboxylate => (Z)-But-1-ene-1,2,4-tricarboxylate. (R)-2-Hydroxybutane-1,2,4-tricarboxylate <=> (Z)-But-1-ene-1,2,4-tricarboxylate + H2O (R03444, EC 4.2.1.-). Catalysed by homoaconitase: TPHA0D04460 (TPHA_0D04460).
3) (Z)-But-1-ene-1,2,4-tricarboxylate => Homoisocitrate. Homoisocitrate <=> (Z)-But-1-ene-1,2,4-tricarboxylate + H2O (R04371, EC 4.2.1.36). Catalysed by homoaconitate hydratase: TPHA0L01150 (TPHA_0L01150).
4) Homoisocitrate => 2-Oxoadipate. Homoisocitrate + NAD+ <=> 2-Oxoadipate + CO2 + NADH + H+ (R01934, EC 1.1.1.87). Catalysed by homoisocitrate dehydrogenase: TPHA0C03410 (TPHA_0C03410).

Reaction sequence 4
1) 3-Methyl-2-oxobutanoic acid + Acetyl-CoA => alpha-Isopropylmalate. alpha-Isopropylmalate + CoA <=> Acetyl-CoA + 3-Methyl-2-oxobutanoic acid + H2O (R01213, EC 2.3.3.13). Catalysed by 2-isopropylmalate synthase: TPHA0F01740 (TPHA_0F01740).
2) alpha-Isopropylmalate => (2R,3S)-3-Isopropylmalate. alpha-Isopropylmalate <=> 2-Isopropylmaleate + H2O (R03968, EC 4.2.1.33). Catalysed by 3-isopropylmalate dehydratase: TPHA0K01610 (TPHA_0K01610). Then: (2R,3S)-3-Isopropylmalate <=> 2-Isopropylmaleate + H2O (R04001, EC 4.2.1.33). Catalysed by 3-isopropylmalate dehydratase: TPHA0K01610.
3) (2R,3S)-3-Isopropylmalate => 4-Methyl-2-oxopentanoate. (2R,3S)-3-Isopropylmalate + NAD+ <=> (2S)-2-Isopropyl-3-oxosuccinate + NADH + H+ (R04426, EC 1.1.1.85). Catalysed by 3-isopropylmalate dehydrogenase: TPHA0B03730 (TPHA_0B03730). Then: 4-Methyl-2-oxopentanoate + CO2 <=> (2S)-2-Isopropyl-3-oxosuccinate (R01652). Non-enzymatic.

Reaction sequence 5 (genes listed for only part of it)
1) L-Glutamate => N-Acetyl-L-glutamate. Acetyl-CoA + L-Glutamate <=> CoA + N-Acetyl-L-glutamate (R00259, EC 2.3.1.1). Catalysed by amino-acid N-acetyltransferase: TPHA0I01140 (TPHA_0I01140); glutamate N-acetyltransferase / amino-acid N-acetyltransferase: TPHA0L01900 (TPHA_0L01900).
2) N-Acetyl-L-glutamate => N-Acetyl-L-glutamate 5-phosphate. Reaction R02649. No gene is listed for this step.
3) N-Acetyl-L-glutamate 5-phosphate => N-Acetyl-L-glutamate 5-semialdehyde. Reaction R03443. No gene is listed for this step.
4) N-Acetyl-L-glutamate 5-semialdehyde => N-Acetylornithine. N-Acetylornithine + 2-Oxoglutarate <=> N-Acetyl-L-glutamate 5-semialdehyde + L-Glutamate (R02283, EC 2.6.1.11). Catalysed by acetylornithine aminotransferase: TPHA0P01520 (TPHA_0P01520).
5) N-Acetylornithine => L-Ornithine. N-Acetylornithine + L-Glutamate <=> L-Ornithine + N-Acetyl-L-glutamate (R02282, EC 2.3.1.35). Catalysed by glutamate N-acetyltransferase / amino-acid N-acetyltransferase: TPHA0L01900.

Further reactions
- D-erythro-3-Methylmalate => 2-Oxobutanoate. 2-Oxobutanoate + CO2 + NADH + H+ <=> D-erythro-3-Methylmalate + NAD+ (R00994, EC 1.1.1.85). Catalysed by 3-isopropylmalate dehydrogenase: TPHA0B03730.
- L-Aspartate => 4-Phospho-L-aspartate. ATP + L-Aspartate <=> ADP + 4-Phospho-L-aspartate (R00480, EC 2.7.2.4). Catalysed by aspartate kinase: TPHA0C01200 (TPHA_0C01200).
- 4-Phospho-L-aspartate => L-Aspartate 4-semialdehyde. L-Aspartate 4-semialdehyde + Orthophosphate + NADP+ <=> 4-Phospho-L-aspartate + NADPH + H+ (R02291, EC 1.2.1.11). Catalysed by aspartate-semialdehyde dehydrogenase: TPHA0A01480 (TPHA_0A01480).
- 2-Oxoglutarate <=> L-Glutamate. L-Alanine + 2-Oxoglutarate <=> Pyruvate + L-Glutamate (R00258, EC 2.6.1.2). Catalysed by alanine transaminase: TPHA0A01800 (TPHA_0A01800), TPHA0J00750 (TPHA_0J00750).
- Links 2-Oxoglutarate + L-Phenylalanine and L-Glutamate + Phenylpyruvate. L-Phenylalanine + 2-Oxoglutarate <=> Phenylpyruvate + L-Glutamate (R00694, EC 2.6.1.1, 2.6.1.5, 2.6.1.57). Catalysed by aromatic amino acid aminotransferase I / 2-aminoadipate transaminase: TPHA0D03370 (TPHA_0D03370); aspartate aminotransferase, cytoplasmic: TPHA0G02780 (TPHA_0G02780); aspartate aminotransferase, mitochondrial: TPHA0G03160 (TPHA_0G03160).
- Links 2-Oxoglutarate + L-Tyrosine and L-Glutamate + 3-(4-Hydroxyphenyl)pyruvate. L-Tyrosine + 2-Oxoglutarate <=> 3-(4-Hydroxyphenyl)pyruvate + L-Glutamate (R00734, EC 2.6.1.1, 2.6.1.5, 2.6.1.57). Catalysed by aromatic amino acid aminotransferase I / 2-aminoadipate transaminase: TPHA0D03370; aspartate aminotransferase, cytoplasmic: TPHA0G02780; aspartate aminotransferase, mitochondrial: TPHA0G03160.
- 2-Oxoglutarate => Succinyl-CoA. 2-Oxoglutarate + CoA + NAD+ <=> Succinyl-CoA + CO2 + NADH + H+ (R08549, EC 1.2.1.105). Catalysed by 2-oxoglutarate dehydrogenase E1 component: TPHA0F01330 (TPHA_0F01330); dihydrolipoyl dehydrogenase: TPHA0D00520 (TPHA_0D00520); 2-oxoglutarate dehydrogenase E2 component (dihydrolipoamide succinyltransferase): TPHA0A01530 (TPHA_0A01530).
- Homoisocitrate => Oxaloglutarate. Homoisocitrate + NAD+ <=> Oxaloglutarate + NADH + H+ (R04862, EC 1.1.1.87). Catalysed by homoisocitrate dehydrogenase: TPHA0C03410.
- Oxaloglutarate => 2-Oxoadipate. Oxaloglutarate <=> 2-Oxoadipate + CO2 (R01936, EC 1.1.1.87). Catalysed by homoisocitrate dehydrogenase: TPHA0C03410.
- 2-Oxoadipate => Glutaryl-CoA. 2-Oxoadipate + CoA + NAD+ <=> Glutaryl-CoA + CO2 + NADH + H+ (R01933, EC 1.2.1.-). Catalysed by dihydrolipoyl dehydrogenase: TPHA0D00520; 2-oxoglutarate dehydrogenase E2 component (dihydrolipoamide succinyltransferase): TPHA0A01530.
- 2-Oxoadipate <=> L-2-Aminoadipate. L-2-Aminoadipate + 2-Oxoglutarate <=> 2-Oxoadipate + L-Glutamate (R01939, EC 2.6.1.39). Catalysed by aromatic amino acid aminotransferase I / 2-aminoadipate transaminase: TPHA0D03370.
- Pyruvate => Acetyl-CoA. Pyruvate + CoA + NAD+ <=> Acetyl-CoA + CO2 + NADH + H+ (R00209, EC 1.2.1.104). Catalysed by pyruvate dehydrogenase E1 component subunit alpha: TPHA0A01890 (TPHA_0A01890); pyruvate dehydrogenase E1 component subunit beta: TPHA0B02640 (TPHA_0B02640); dihydrolipoyl dehydrogenase: TPHA0D00520; pyruvate dehydrogenase E2 component (dihydrolipoyllysine-residue acetyltransferase): TPHA0F01420 (TPHA_0F01420).
- 3-Methyl-2-oxobutanoic acid => 2-Methylpropanoyl-CoA. 3-Methyl-2-oxobutanoic acid + CoA + NAD+ <=> 2-Methylpropanoyl-CoA + CO2 + NADH + H+ (R01210, EC 1.2.1.25). Catalysed by dihydrolipoyl dehydrogenase: TPHA0D00520.
- 2-Oxobutanoate <=> (S)-2-Aminobutanoate. (S)-2-Aminobutanoate + 2-Oxoglutarate <=> 2-Oxobutanoate + L-Glutamate (R10991, EC 2.6.1.42). Catalysed by branched-chain amino acid aminotransferase: TPHA0B00210, TPHA0C00130.
- (S)-3-Methyl-2-oxopentanoic acid => (S)-2-Methylbutanoyl-CoA. (S)-3-Methyl-2-oxopentanoic acid + CoA + NAD+ <=> (S)-2-Methylbutanoyl-CoA + CO2 + NADH + H+ (R03171, EC 1.2.1.25). Catalysed by dihydrolipoyl dehydrogenase: TPHA0D00520.
- Oxaloacetate <=> L-Aspartate. L-Aspartate + 2-Oxoglutarate <=> Oxaloacetate + L-Glutamate (R00355, EC 2.6.1.1). Catalysed by aspartate aminotransferase, cytoplasmic: TPHA0G02780; aspartate aminotransferase, mitochondrial: TPHA0G03160.
- alpha-Isopropylmalate => (2R,3S)-3-Isopropylmalate. (2R,3S)-3-Isopropylmalate <=> alpha-Isopropylmalate (R10170, EC 4.2.1.33). Catalysed by 3-isopropylmalate dehydratase: TPHA0K01610.
- (2R,3S)-3-Isopropylmalate => 4-Methyl-2-oxopentanoate. (2R,3S)-3-Isopropylmalate + NAD+ <=> 4-Methyl-2-oxopentanoate + CO2 + NADH + H+ (R10052, EC 1.1.1.85). Catalysed by 3-isopropylmalate dehydrogenase: TPHA0B03730.
- 4-Methyl-2-oxopentanoate <=> L-Leucine. L-Leucine + 2-Oxoglutarate <=> 4-Methyl-2-oxopentanoate + L-Glutamate (R01090, EC 2.6.1.42). Catalysed by branched-chain amino acid aminotransferase: TPHA0B00210, TPHA0C00130.
- 4-Methyl-2-oxopentanoate => 3-Methylbutanoyl-CoA. 4-Methyl-2-oxopentanoate + CoA + NAD+ <=> 3-Methylbutanoyl-CoA + CO2 + NADH + H+ (R01651, EC 1.2.1.25). Catalysed by dihydrolipoyl dehydrogenase: TPHA0D00520.
- L-Alanine <=> Pyruvate. L-Alanine + Glyoxylate <=> Pyruvate + Glycine (R00369, EC 2.6.1.44). Catalysed by alanine-glyoxylate transaminase / serine-glyoxylate transaminase / serine-pyruvate transaminase: TPHA0D00400 (TPHA_0D00400).
- Links 2-Oxo-5-methylthiopentanoic acid and Homomethionine. 2-Oxo-5-methylthiopentanoic acid + L-Amino acid <=> Homomethionine + 2-Oxo acid (R08622, EC 2.6.1.-). Catalysed by branched-chain amino acid aminotransferase: TPHA0B00210, TPHA0C00130.
- Links 2-Oxo-6-methylthiohexanoic acid and Dihomomethionine. 2-Oxo-6-methylthiohexanoic acid + L-Amino acid <=> Dihomomethionine + 2-Oxo acid (R08626, EC 2.6.1.-). Catalysed by branched-chain amino acid aminotransferase: TPHA0B00210, TPHA0C00130.

This pathway is 2-Oxocarboxylic acid metabolism - Tetrapisispora phaffii.
KEGG pathway tpf01210
Class: Pathway map

2-Oxocarboxylic acids, also called 2-oxo acids and alpha-keto acids, are the most elementary set of metabolites that includes pyruvate (2-oxopropanoate), 2-oxobutanoate, oxaloacetate (2-oxosuccinate) and 2-oxoglutarate. This diagram illustrates the architecture of chain extension and modification reaction modules for 2-oxocarboxylic acids. The chain extension module RM001 is a tricarboxylic pathway where acetyl-CoA derived carbon is used to extend the chain length by one. The chain modification modules RM002 (including RM032) and RM033, together with a reductive amination step (RC00006 or RC00036), generate basic and branched-chain amino acids, respectively. The modification module RM030 is used in the biosynthesis of glucosinolates, a class of plant secondary metabolites, for conversion to oxime followed by addition of thio-glucose moiety. Furthermore, the chain extension from 2-oxoadipate to 2-oxosuberate is followed by coenzyme B biosynthesis in methonogenic archaea.

Modules complete in this genome
- Valine/isoleucine biosynthesis, pyruvate => valine / 2-oxobutanoate => isoleucine (M00019)
- Citrate cycle, first carbon oxidation, oxaloacetate => 2-oxoglutarate (M00010)
- Citrate cycle, second carbon oxidation, 2-oxoglutarate => oxaloacetate (M00011)
- Lysine biosynthesis, 2-oxoglutarate => 2-oxoadipate (M00433)
- Leucine biosynthesis, 2-oxoisovalerate => 2-oxoisocaproate (M00432)
- Pyruvate oxidation, pyruvate => acetyl-CoA (M00307)

Related pathways
- Citrate cycle (TCA cycle); Arginine biosynthesis; Alanine, aspartate and glutamate metabolism; Glycine, serine and threonine metabolism; Cysteine and methionine metabolism; Valine, leucine and isoleucine biosynthesis; Lysine biosynthesis; Lysine degradation; Pyruvate metabolism; Propanoate metabolism; Methane metabolism
